One subsystem of Path2Models BMID000000142214, a genome-scale metabolic model of Vibrio cholerae serotype O1 (strain ATCC 39541 / Ogawa 395 / O395): 23 reactions and 41 genes.
The model assigns no subsystems; reactions are grouped by the KEGG pathway of their KEGG reaction, so a group may be only a fragment of its pathway. Arrows are two-way because the pipeline did not curate directions.

reaction | equation | compartment | EC | gene rule | PMID
D-fructose-1,6-bisphosphate D-glyceraldehyde-3-phosphate-lyase (glycerone-phosphate-forming) | D-fructofuranose 1,6-bisphosphate(4-) <=> D-glyceraldehyde 3-phosphate + glycerone phosphate | intracellular | 4.1.2.13 | VC395_0522 or MetaCyc_GI4W_149_MONOMER | -
2-dehydro-3-deoxy-D-gluconate-6-phosphate D-glyceraldehyde-3-phosphate-lyase | pyruvate + D-glyceraldehyde 3-phosphate <=> 2-dehydro-3-deoxy-6-phosphonato-D-gluconate(3-) | intracellular | 4.1.2.-, 4.1.2.14 | VC395_0314 or MetaCyc_GI4W_2686_MONOMER | -
6-Phospho-D-gluconate hydro-lyase(2-dehydro-3-deoxy-6-phospho-D-gluconate-forming) | H2O + 2-dehydro-3-deoxy-6-phosphonato-D-gluconate(3-) <=> 6-phosphonatooxy-D-gluconate | intracellular | 4.2.1.12 | VC395_0317 or MetaCyc_GI4W_2689_MONOMER | -
6-phospho-D-gluconate:NADP+ 2-oxidoreductase (decarboxylating) | CO(2) + D-ribulose 5-phosphate(2-) + NADPH <=> 6-phosphonatooxy-D-gluconate + NADP(+) | intracellular | 1.1.1.-, 1.1.1.44 | VC395_A0923 or MetaCyc_GI4W_3204_MONOMER | -
6-Phospho-D-glucono-1,5-lactone lactonohydrolase | H2O + 6-O-phosphono-D-glucono-1,5-lactone <=> H(+) + 6-phosphonatooxy-D-gluconate | intracellular | 3.1.1.31 | VC395_A0922 or MetaCyc_GI4W_3205_MONOMER | -
ATP:D-Gluconate 6-phosphotransferase | H(+) + 6-phosphonatooxy-D-gluconate + ADP <=> ATP + D-gluconate | intracellular | 2.7.1.12 | VC395_0316 or MetaCyc_GI4W_2688_MONOMER | -
D-glucose-6-phosphate:NADP+ 1-oxidoreductase | H(+) + 6-O-phosphono-D-glucono-1,5-lactone + NADPH <=> NADP(+) + beta-D-glucose 6-phosphate(2-) | intracellular | 1.1.1.49 | VC395_A0921 or MetaCyc_GI4W_3206_MONOMER | -
alpha-D-Glucose 6-phosphate ketol-isomerase | alpha-D-glucose 6-phosphate(2-) <=> beta-D-glucose 6-phosphate(2-) | intracellular | 5.1.3.15, 5.3.1.9 | VC395_0417 or VC395_2116 | -
2-deoxy-D-ribose-5-phosphate acetaldehyde-lyase (D-glyceraldehyde-3-phosphate-forming) | D-glyceraldehyde 3-phosphate + acetaldehyde <=> 2-deoxy-D-ribofuranose 5-phosphate(2-) | intracellular | 4.1.2.4 | VC395_2465 or MetaCyc_GI4W_1997_MONOMER | -
R02750 | H(+) + 2-deoxy-D-ribofuranose 5-phosphate(2-) + ADP <=> ATP + Deoxyribose | intracellular | 2.7.1.15 | VC395_A0124 | -
2-deoxy-D-ribose 1-phosphate 1,5-phosphomutase | 2-deoxy-alpha-D-ribose 1-phosphate(2-) <=> 2-deoxy-D-ribofuranose 5-phosphate(2-) | intracellular | 5.4.2.7 | VC395_2463 or MetaCyc_GI4W_1995_MONOMER | -
Sedoheptulose-7-phosphate:D-glyceraldehyde-3-phosphate glycolaldehyde transferase | sedoheptulose 7-phosphate(2-) + D-glyceraldehyde 3-phosphate <=> D-xylulose 5-phosphate(2-) + D-ribose 5-phosphate | intracellular | 2.2.1.1 | VC395_0517 or VC395_A0691 or MetaCyc_GI4W_144_MONOMER or MetaCyc_GI4W_3428_MONOMER | -
ATP:D-ribose-5-phosphate diphosphotransferase | H(+) + AMP + 5-phosphoribosyl diphosphate <=> ATP + D-ribose 5-phosphate | intracellular | 2.7.6.1 | VC395_2297 or MetaCyc_GI4W_1843_MONOMER | -
D-Ribose 1,5-phosphomutase | alpha-D-ribose 1-phosphate(2-) <=> D-ribose 5-phosphate | intracellular | 5.4.2.2, 5.4.2.7 | VC395_2463 or VC395_2210 or MetaCyc_GI4W_1995_MONOMER | -
ATP:D-ribose 5-phosphotransferase | H(+) + ADP + D-ribose 5-phosphate <=> ATP + beta-D-ribose | intracellular | 2.7.1.15 | VC395_A0124 | -
D-ribose-5-phosphate aldose-ketose-isomerase | D-ribulose 5-phosphate(2-) <=> D-ribose 5-phosphate | intracellular | 5.3.1.20, 5.3.1.6 | VC395_2594 or MetaCyc_GI4W_2124_MONOMER | -
D-Ribulose-5-phosphate 3-epimerase | D-xylulose 5-phosphate(2-) <=> D-ribulose 5-phosphate(2-) | intracellular | 5.1.3.1 | VC395_2738 or MetaCyc_GI4W_2262_MONOMER | -
D-Fructose 6-phosphate:D-glyceraldehyde-3-phosphate glycolaldehyde transferase | D-xylulose 5-phosphate(2-) + D-erythrose 4-phosphate(2-) <=> D-glyceraldehyde 3-phosphate + beta-D-fructofuranose 6-phosphate(2-) | intracellular | 2.2.1.1 | VC395_0517 or VC395_A0691 or MetaCyc_GI4W_144_MONOMER or MetaCyc_GI4W_3428_MONOMER | -
sedoheptulose-7-phosphate:D-glyceraldehyde-3-phosphate glyceronetransferase | D-erythrose 4-phosphate(2-) + beta-D-fructofuranose 6-phosphate(2-) <=> sedoheptulose 7-phosphate(2-) + D-glyceraldehyde 3-phosphate | intracellular | 2.2.1.2 | VC395_A0692 or MetaCyc_GI4W_3427_MONOMER | -
ATP:D-fructose-6-phosphate 1-phosphotransferase | H(+) + D-fructofuranose 1,6-bisphosphate(4-) + ADP <=> ATP + beta-D-fructofuranose 6-phosphate(2-) | intracellular | 2.7.1.11 | VC395_2802 or VC395_2657 or VC395_2801 or MetaCyc_GI4W_2321_MONOMER | -
D-Fructose-1,6-bisphosphate 1-phosphohydrolase | H2O + D-fructofuranose 1,6-bisphosphate(4-) <=> beta-D-fructofuranose 6-phosphate(2-) + phosphate | intracellular | 3.1.3.11 | VC395_2657 or VC395_2801 or VC395_2802 or MetaCyc_GI4W_2182_MONOMER or MetaCyc_GI4W_2320_MONOMER | -
alpha-D-Glucose 6-phosphate ketol-isomerase | beta-D-fructofuranose 6-phosphate(2-) <=> alpha-D-glucose 6-phosphate(2-) | intracellular | 5.3.1.9 | VC395_0417 or MetaCyc_GI4W_2788_MONOMER | -
ADP:D-fructose-6-phosphate 1-phosphotransferase | H(+) + AMP + D-fructofuranose 1,6-bisphosphate(4-) <=> ADP + beta-D-fructofuranose 6-phosphate(2-) | intracellular | 2.7.1.146 | VC395_2657 or VC395_2801 or VC395_2802 | -

Genes: VC395_0522, MetaCyc_GI4W_149_MONOMER, VC395_2802, VC395_2657, VC395_2801, MetaCyc_GI4W_2321_MONOMER, MetaCyc_GI4W_2182_MONOMER, MetaCyc_GI4W_2320_MONOMER, VC395_0417, MetaCyc_GI4W_2788_MONOMER, VC395_2116, VC395_0314, MetaCyc_GI4W_2686_MONOMER, VC395_A0124, VC395_2463, MetaCyc_GI4W_1995_MONOMER, VC395_2465, MetaCyc_GI4W_1997_MONOMER, VC395_2297, MetaCyc_GI4W_1843_MONOMER, VC395_2210, VC395_0517, VC395_A0691, MetaCyc_GI4W_144_MONOMER, MetaCyc_GI4W_3428_MONOMER, VC395_2594, MetaCyc_GI4W_2124_MONOMER, VC395_2738, MetaCyc_GI4W_2262_MONOMER, VC395_A0923, MetaCyc_GI4W_3204_MONOMER, VC395_A0922, MetaCyc_GI4W_3205_MONOMER, VC395_A0921, MetaCyc_GI4W_3206_MONOMER, VC395_0317, MetaCyc_GI4W_2689_MONOMER, VC395_0316, MetaCyc_GI4W_2688_MONOMER, VC395_A0692, MetaCyc_GI4W_3427_MONOMER

Subsystem: Pentose phosphate pathway